The Consensus Genome-Scale Metabolic Model of Yeast (hongzhonglu/digital_cell_course): Amino sugar and nucleotide sugar metabolism
Organism: Saccharomyces cerevisiae S288C
4 reactions and 4 genes.

1. glucosamine-6-phosphate deaminase (r_0465)
   alpha-D-glucosamine 6-phosphate + H2O → ammonium + D-fructose 6-phosphate  (cytoplasm)
   Evidence: PMID 369615

2. N-acetylglucosamine-6-phosphate synthase (r_0760), EC 2.3.1.4
   acetyl-CoA + alpha-D-glucosamine 6-phosphate → coenzyme A + H+ + N-acetyl-D-glucosamine 6-phosphate  (cytoplasm)
   Genes: GNA1
   Evidence: PMID 9867860
   Note: alternative MetaNetX ID MNXR124394 (PR #220) | rxnDirection curated (PR #227)

3. NADH:ferricytochrome-b5 oxidoreductase (r_4196), EC 1.6.2.2
   NADH + 2 Ferricytochrome b5 ⇌ H+ + NAD + 2 Ferrocytochrome b5  (endoplasmic reticulum membrane)
   Genes: CBR1 or PGA3
   Note: added after new annotation (PR #142)

4. NADH-cytochrome b5 reductase 1 (EC 1.6.2.2) (Microsomal cytochrome b reductase) (P35) (r_4197)
   NADH + 2 Ferricytochrome b5 ⇌ H+ + NAD + 2 Ferrocytochrome b5  (mitochondrion)
   Genes: CBR1 or MCR1 or PGA3
   Note: added after new annotation (PR #142)